Path2Models BMID000000142528: Dioxin degradation
Organism: Streptococcus suis (strain JS14)
2 reactions and 2 genes.
The model assigns no subsystems; reactions are grouped by the KEGG pathway of their KEGG reaction, so a group may be only a fragment of its pathway. Arrows are two-way because the pipeline did not curate directions.

1. acetaldehyde:NAD+ oxidoreductase (CoA-acetylating) (MNXR353_i), EC 1.2.1.10
   H(+) + NADH(2-) + acetyl-CoA(4-) ⇌ CoA + acetaldehyde + NAD(+)  (intracellular)
   Genes: SSUJS14_0267

2. R03966 (MNXR59574_i), EC 5.3.2.-, 5.3.2.6
   (3E)-2-oxohex-3-enedioate ⇌ (3E)-2-oxohex-3-enedioate  (intracellular)
   Genes: SSUJS14_0925

Genes: SSUJS14_0925, SSUJS14_0267